One carbon pool by folate in Prevotella corporis
Subsystem of 28128.0 (lanl/friendlyNets), a genome-scale metabolic model of Prevotella corporis. It holds 10 reactions and 7 genes.
The model file names no subsystems; reactions are grouped by the subsystem or pathway that their identifiers have in BiGG, VMH, KEGG or MetaCyc, so a group may be only a fragment of its pathway.

- NADP + 5-10-Methylenetetrahydrofolate <-> 5-10-Methenyltetrahydrofolate + NADPH in the cytosol. 5,10-methylenetetrahydrofolate:NADP+ oxidoreductase (EC 1.5.1.5), encoded by WP_060940229.1.
- H2O + 5-10-Methenyltetrahydrofolate <-> H+ + 10-Formyltetrahydrofolate in the cytosol. 5,10-Methenyltetrahydrofolate 5-hydrolase(decyclizing) (EC 3.5.4.9), encoded by WP_060940229.1.
- NH3 + 5-10-Methenyltetrahydrofolate -> 5-Formiminotetrahydrofolate + 2 H+ in the cytosol. 5-Formiminotetrahydrofolate ammonia-lyase (cyclizing) (EC 4.3.1.4), encoded by WP_060940217.1.
- N-Formyl-GAR + 2 H+ + Tetrahydrofolate <-> GAR + H2O + 5-10-Methenyltetrahydrofolate in the cytosol. rxn03005 (EC 2.1.2.2), encoded by WP_060940760.1.
- H2O + 5-10-Methenyltetrahydrofolate <-> H+ + 5-Formyltetrahydrofolate in the cytosol. S-Aminomethyldihydrolipoylprotein:(6S)-tetrahydrofolate aminomethyltransferase (ammonia-forming) (EC 2.1.2.10), encoded by WP_025876495.1.
- 5-Formyltetrahydrofolate + ATP -> ADP + Phosphate + 5-10-Methenyltetrahydrofolate in the cytosol. 5-Formyltetrahydrofolate cyclo-ligase (ADP-forming) (EC 6.3.3.2), encoded by WP_060940182.1.
- ATP + Formate + Tetrahydrofolate -> ADP + Phosphate + 10-Formyltetrahydrofolate in the cytosol. Formate:tetrahydrofolate ligase (ADP-forming) (EC 6.3.4.3), encoded by WP_060941268.1.
- NADP + Tetrahydrofolate <-> NADPH + H+ + Dihydrofolate in the cytosol. 5,6,7,8-Tetrahydrofolate:NADP+ oxidoreductase (EC 1.5.1.3), encoded by WP_060939921.1.
- Dihydrofolate + NADP <-> Folate + NADPH + H+ in the cytosol. Dihydrofolate:NADP+ oxidoreductase (EC 1.5.1.3), encoded by WP_060939921.1.
- NADH + H+ + 5-10-Methylenetetrahydrofolate -> NAD + 5-Methyltetrahydrofolate in the cytosol. 5-methyltetrahydrofolate:NAD+ oxidoreductase (EC 1.5.1.20), no gene assigned.

Genes: WP_060940229.1, WP_060940217.1, WP_060940182.1, WP_060941268.1, WP_060940760.1, WP_025876495.1, WP_060939921.1